One subsystem of EMBL GEMs Helicobacter canadensis MIT 98 5491, a genome-scale metabolic model of Helicobacter canadensis MIT 98 5491: 89 reactions and 69 genes.
The model file names no subsystems; reactions are grouped by the subsystem or pathway that their identifiers have in BiGG, VMH, KEGG or MetaCyc, so a group may be only a fragment of its pathway.

1. 4-Hydroxy-L-threonine kinase, EC 2.7.1
   4-Hydroxy-L-threonine + ATP => ADP + H+ + O-Phospho-4-hydroxy-L-threonine  (cytosol)

2. Pyridoxine 5'-phosphate synthase
   1-deoxy-D-xylulose 5-phosphate + NAD+ + O-Phospho-4-hydroxy-L-threonine => CO2 + H+ + 2 H2O + NADH + Pyridoxine 5'-phosphate + Phosphate  (cytosol)
   Genes: WP_006656945.1 or (WP_006656679.1 and WP_006656945.1)

3. Pyridoxine 5'-phosphate oxidase (anaerboic
   NAD+ + Pyridoxine 5'-phosphate => H+ + NADH + Pyridoxal 5'-phosphate  (cytosol)

4. 4-aminobenzoate synthase, EC 4.1.3.38
   4-amino-4-deoxychorismate => 4-Aminobenzoate + H+ + Pyruvate  (cytosol)
   Genes: WP_006655690.1

5. 1-deoxy-D-xylulose 5-phosphate synthase, EC 2.2.1.7
   Glyceraldehyde 3-phosphate + H+ + Pyruvate => CO2 + 1-deoxy-D-xylulose 5-phosphate  (cytosol)
   Genes: WP_006656856.1

6. 1-deoxy-D-xylulose reductoisomerase, EC 1.1.1.267
   1-deoxy-D-xylulose 5-phosphate + H+ + NADPH => 2-C-methyl-D-erythritol 4-phosphate + NADP+  (cytosol)
   Genes: WP_006655893.1

7. 2-C-methyl-D-erythritol 4-phosphate cytidylyltransferase, EC 2.7.7.60
   2-C-methyl-D-erythritol 4-phosphate + CTP + H+ => 4-(cytidine 5'-diphospho)-2-C-methyl-D-erythritol + Diphosphate  (cytosol)
   Genes: WP_006655666.1

8. 4-(cytidine 5'-diphospho)-2-C-methyl-D-erythritol kinase, EC 2.7.1.148
   4-(cytidine 5'-diphospho)-2-C-methyl-D-erythritol + ATP => 2-phospho-4-(cytidine 5'-diphospho)-2-C-methyl-D-erythritol + ADP + H+  (cytosol)
   Genes: WP_006655532.1

9. 2-C-methyl-D-erythritol 2,4-cyclodiphosphate synthase, EC 4.6.1.12
   2-phospho-4-(cytidine 5'-diphospho)-2-C-methyl-D-erythritol => 2-C-methyl-D-erythritol 2,4-cyclodiphosphate + CMP  (cytosol)
   Genes: WP_006655666.1

10. Thiazole phosphate synthesis
   ATP + L-Cysteine + 1-deoxy-D-xylulose 5-phosphate + L-Tyrosine => 4-Methyl-5-(2-phosphoethyl)-thiazole + L-Alanine + AMP + CO2 + H+ + H2O + Diphosphate + 4-Hydroxy-benzyl alcohol  (cytosol)

11. Thiamine-phosphate diphosphorylase, EC 2.5.1.3
   2-Methyl-4-amino-5-hydroxymethylpyrimidine diphosphate + 4-Methyl-5-(2-phosphoethyl)-thiazole + H+ => Diphosphate + Thiamin monophosphate  (cytosol)
   Genes: WP_006656091.1 or WP_006656787.1

12. Thiamine-phosphate kinase, EC 2.7.4.16
   ATP + Thiamin monophosphate => ADP + Thiamine diphosphate  (cytosol)
   Genes: WP_006655863.1

13. Acidphosphatase, EC 3.1.3.2
   2 H2O + Thiamine diphosphate => H+ + 2 Phosphate + Thiamin  (cytosol)

14. 5-amino-6-(5-phosphoribosylamino)uracil reductase, EC 1.1.1.193
   5-Amino-6-(5'-phosphoribosylamino)uracil + H+ + NADPH => 5-Amino-6-(5'-phosphoribitylamino)uracil + NADP+  (cytosol)
   Genes: WP_006656541.1

15. Pyrimidine phosphatase, EC 3.1.3.-
   5-Amino-6-(5'-phosphoribitylamino)uracil + H2O => 4-(1-D-Ribitylamino)-5-aminouracil + Phosphate  (cytosol)

16. Riboflavin synthase, EC 2.5.1.78
   4-(1-D-Ribitylamino)-5-aminouracil + 3,4-dihydroxy-2-butanone 4-phosphate => 6,7-Dimethyl-8-(1-D-ribityl)lumazine + 2 H2O + Phosphate  (cytosol)
   Genes: WP_006655135.1 and WP_006656463.1

17. Riboflavin synthase, EC 2.5.1.9
   2 6,7-Dimethyl-8-(1-D-ribityl)lumazine => 4-(1-D-Ribitylamino)-5-aminouracil + Riboflavin  (cytosol)
   Genes: WP_006655135.1 and WP_006656463.1

18. Riboflavin kinase, EC 2.7.1.26
   ATP + Riboflavin => ADP + FMN + H+  (cytosol)
   Genes: WP_081444026.1

19. FMN adenylyltransferase, EC 2.7.7.2
   ATP + FMN + H+ => FAD + Diphosphate  (cytosol)
   Genes: WP_081444026.1

20. Aspartate 1-decarboxylase, EC 4.1.1.15
   L-Aspartate + H+ => Beta-Alanine + CO2  (cytosol)
   Genes: WP_006656935.1

21. Pantothenate synthase, EC 6.3.2.1
   Beta-Alanine + ATP + (R)-Pantoate => AMP + H+ + (R)-Pantothenate + Diphosphate  (cytosol)
   Genes: WP_006655171.1

22. Pantothenate kinase, EC 2.7.1.33
   ATP + (R)-Pantothenate => D-4'-Phosphopantothenate + ADP + H+  (cytosol)
   Genes: WP_006655265.1

23. Phosphopantothenate-cysteine ligase, EC 6.3.2.5
   D-4'-Phosphopantothenate + CTP + L-Cysteine => N-((R)-4-Phosphopantothenoyl)-L-cysteine + CMP + H+ + Diphosphate  (cytosol)
   Genes: WP_006656605.1

24. Phosphopantothenoylcysteine decarboxylase, EC 4.1.1.36
   N-((R)-4-Phosphopantothenoyl)-L-cysteine + H+ => CO2 + Pantetheine 4'-phosphate  (cytosol)
   Genes: WP_006656605.1

25. Pantetheine-phosphate adenylyltransferase, EC 2.7.7.3
   ATP + H+ + Pantetheine 4'-phosphate => Dephospho-CoA + Diphosphate  (cytosol)
   Genes: WP_006655501.1

26. Dephospho-CoA kinase, EC 2.7.1.24
   ATP + Dephospho-CoA => ADP + CoA + H+  (cytosol)
   Genes: WP_006655049.1

27. L-aspartate oxidase, EC 1.5.99
   L-Aspartate + Fumarate => H+ + Iminoaspartate + Succinate  (cytosol)

28. Quinolinate synthase, EC 2.5.1.72
   Dihydroxyacetone phosphate + Iminoaspartate => 2 H2O + Phosphate + Quinolinate  (cytosol)
   Genes: WP_006655865.1

29. Nicotinate-nucleotide diphosphorylase (carboxylating), EC 2.4.2.19
   2 H+ + 5-Phospho-alpha-D-ribose 1-diphosphate + Quinolinate => CO2 + Nicotinate D-ribonucleotide + Diphosphate  (cytosol)
   Genes: WP_006655864.1

30. Biotin synthase (ala-L producing)
   L-Cysteine + Dethiobiotin => L-Alanine + Biotin + 2 H+  (cytosol)
   Genes: WP_006655379.1

31. Biotin synthase, EC 2.8.1.6
   Dethiobiotin + 2 Sulfur <=> Biotin + Hydrogen sulfide  (cytosol)

32. Cyclic pyranopterin monophosphate synthase, EC 4.1.99.18
   GTP + H2O => Cyclic pyranopterin monophosphate + Diphosphate  (cytosol)

33. Molybdopterin synthase
   Cyclic pyranopterin monophosphate + Cu2+ + 2 MoaD Protein with thiocarboxylate => 5 H+ + 2 MoaD Protein with carboxylate + Molybdopterin  (cytosol)

34. Molybdopterin synthase sulfurylase
   ATP + H+ + MoaD Protein with carboxylate => MoaD Protein with bound AMP + Diphosphate  (cytosol)

35. MoaD sulfuration (nadh, assumed)
   IscS with bound sulfur + MoaD Protein with bound AMP + NADH => AMP + IscS sulfur acceptor protein + MoaD Protein with thiocarboxylate + NAD+  (cytosol)

36. ISC Cysteine desulfuration
   L-Cysteine + IscS sulfur acceptor protein => L-Alanine + IscS with bound sulfur  (cytosol)
   Genes: WP_006656336.1

37. Molybdopterin adenylyltransferase, EC 2.7.7.75
   ATP + H+ + Molybdopterin => Adenylated molybdopterin + Diphosphate  (cytosol)
   Genes: WP_006656843.1

38. Bis-molybdenum cofactor synthase
   Molybdenum cofactor + Adenylated molybdopterin => AMP + Bis-molybdenum cofactor + Cu2+  (cytosol)
   Genes: WP_006655132.1 or WP_006655417.1

39. Bis-molybdopterin guanine dinucleotide synthase (single GDP)
   Bis-molybdenum cofactor + GTP + H+ => Bis-molybdopterin mono-guanine dinucleotide + Diphosphate  (cytosol)
   Genes: WP_006655557.1 or WP_006655701.1

40. Bis-molybdopterin guanine dinucleotide synthase
   Bis-molybdopterin mono-guanine dinucleotide + GTP + H+ => Bis-molybdopterin guanine dinucleotide + Diphosphate  (cytosol)
   Genes: WP_006655557.1 or WP_006655701.1

41. Molybdenum cofactor synthase
   2 H+ + Molybdate + Adenylated molybdopterin => AMP + Cu2+ + H2O + Molybdenum cofactor  (cytosol)
   Genes: WP_006655132.1 or WP_006655417.1

42. 3,4-Dihydroxy-2-butanone-4-phosphate synthase, EC 4.1.99.12
   D-Ribulose 5-phosphate => 3,4-dihydroxy-2-butanone 4-phosphate + Formate + H+  (cytosol)
   Genes: WP_006656962.1

43. Dihydrofolate synthase, EC 6.3.2.17
   ATP + Dihydropteroate + L-Glutamate => ADP + 7,8-Dihydrofolate + H+ + Phosphate  (cytosol)
   Genes: WP_006655655.1

44. Dihydrofolate reductase, EC 1.5.1.3
   7,8-Dihydrofolate + H+ + NADPH <=> NADP+ + 5,6,7,8-Tetrahydrofolate  (cytosol)

45. 1-hydroxy-2-methyl-2-(E)-butenyl 4-diphosphate reductase (dmpp), EC 1.17.1.2
   H+ + 1-hydroxy-2-methyl-2-(E)-butenyl 4-diphosphate + NADH => Dimethylallyl diphosphate + H2O + NAD+  (cytosol)
   Genes: WP_006655313.1 or WP_006656790.1

46. Dimethylallyltranstransferase, EC 2.5.1.1
   Dimethylallyl diphosphate + Isopentenyl diphosphate => Geranyl diphosphate + Diphosphate  (cytosol)
   Genes: WP_006656319.1

47. Geranyltranstransferase, EC 2.5.1.10
   Geranyl diphosphate + Isopentenyl diphosphate => Farnesyl diphosphate + Diphosphate  (cytosol)
   Genes: WP_006656319.1

48. Octaprenyl pyrophosphate synthase, EC 2.5.1.90
   Farnesyl diphosphate + 5 Isopentenyl diphosphate => All-trans-Octaprenyl diphosphate + 5 Diphosphate  (cytosol)
   Genes: WP_006656426.1

49. 1,4-dihydroxy-2-naphthoate octaprenyltransferase, EC 2.5.1.74
   1,4-Dihydroxy-2-naphthoate + H+ + All-trans-Octaprenyl diphosphate => 2-Demethylmenaquinol 8 + CO2 + Diphosphate  (cytosol)

50. Hydroxybenzoate octaprenyltransferase, EC 2.5.1.39
   4-Hydroxybenzoate + All-trans-Octaprenyl diphosphate => 3-Octaprenyl-4-hydroxybenzoate + Diphosphate  (cytosol)
   Genes: WP_006656533.1

51. Octaprenyl-hydroxybenzoate decarboxylase, EC 4.1.1.98
   3-Octaprenyl-4-hydroxybenzoate + H+ => 2-Octaprenylphenol + CO2  (cytosol)
   Genes: WP_006655660.1

52. 2-Octaprenylphenol hydroxylase (anaerobic)
   2-Octaprenylphenol + 2 ATP + 3 H2O + NAD+ => 2-Octaprenyl-6-hydroxyphenol + 2 ADP + 3 H+ + NADH + 2 Phosphate  (cytosol)

53. Undecaprenyl diphosphate synthase, EC 2.5.1, 2.5.1.31, 2.5.1.
   Farnesyl diphosphate + 8 Isopentenyl diphosphate => 8 Diphosphate + Undecaprenyl diphosphate  (cytosol)
   Genes: WP_006656603.1

54. GDP diphosphokinase, EC 2.7.6.5
   ATP + GDP => AMP + H+ + Guanosine 3',5'-bis(diphosphate)  (cytosol)
   Genes: WP_006656741.1

55. Guanosine-3',5'-bis(diphosphate) 3'-diphosphatase, EC 3.1.7.2
   H2O + Guanosine 3',5'-bis(diphosphate) => GDP + Diphosphate  (cytosol)
   Genes: WP_006656741.1

56. Glutathione oxidoreductase, EC 1.8.1.7
   Oxidized glutathione + H+ + NADPH <=> 2 Reduced glutathione + NADP+  (cytosol)

57. GTP cyclohydrolase I, EC 3.5.4.16
   GTP + H2O => 2-Amino-4-hydroxy-6-(erythro-1,2,3-trihydroxypropyl)dihydropteridine triphosphate + Formate + H+  (cytosol)
   Genes: WP_006655586.1 or WP_006656654.1

58. Dihydroneopterin triphosphate pyrophosphatase, EC 3.6.1.67
   2-Amino-4-hydroxy-6-(erythro-1,2,3-trihydroxypropyl)dihydropteridine triphosphate + H2O => Dihydroneopterin monophosphate + H+ + Diphosphate  (cytosol)
   Genes: WP_006655470.1 or WP_006656037.1 or WP_006656839.1

59. Dihydroneopterin monophosphate dephosphorylase, EC 3.6.1.-
   Dihydroneopterin monophosphate + H2O => Dihydroneopterin + Phosphate  (cytosol)
   Genes: WP_006655470.1 or WP_006656037.1 or WP_006656839.1

60. GTP diphosphokinase, EC 2.7.6.5
   ATP + GTP => AMP + Guanosine 3'-diphosphate 5'-triphosphate + H+  (cytosol)
   Genes: WP_006656741.1

61. Guanosine 3'-diphosphate 5'-triphosphate 3'-diphosphatase, EC 3.1.7.2
   Guanosine 3'-diphosphate 5'-triphosphate + H2O => GTP + Diphosphate  (cytosol)
   Genes: WP_006656741.1

62. Guanosine-5'-triphosphate,3'-diphosphate diphosphatase, EC 3.6.1.40
   Guanosine 3'-diphosphate 5'-triphosphate + H2O => H+ + Phosphate + Guanosine 3',5'-bis(diphosphate)  (cytosol)
   Genes: WP_006655510.1 or WP_006656486.1

63. Hydroxyethylthiazole kinase, EC 2.7.1.50
   4-Methyl-5-(2-hydroxyethyl)-thiazole + ATP => 4-Methyl-5-(2-phosphoethyl)-thiazole + ADP + H+  (cytosol)

64. Hydroxymethylpyrimidine kinase (ATP), EC 2.7.1.49
   4-Amino-5-hydroxymethyl-2-methylpyrimidine + ATP => 4-Amino-2-methyl-5-phosphomethylpyrimidine + ADP + H+  (cytosol)
   Genes: WP_006656787.1

65. Phosphomethylpyrimidine kinase, EC 2.7.4.7
   4-Amino-2-methyl-5-phosphomethylpyrimidine + ATP => 2-Methyl-4-amino-5-hydroxymethylpyrimidine diphosphate + ADP  (cytosol)
   Genes: WP_006656787.1

66. Isochorismate synthase, EC 5.4.4.2
   Chorismate <=> Isochorismate  (cytosol)

67. 2-succinyl-5-enolpyruvyl-6-hydroxy-3-cyclohexene-1-carboxylate synthase, EC 2.2.1.9
   2-Oxoglutarate + H+ + Isochorismate => 2-succinyl-5-enolpyruvyl-6-hydroxy-3-cyclohexene-1-carboxylate + CO2  (cytosol)

68. 2-succinyl-6-hydroxy-2,4-cyclohexadiene 1-carboxylate synthase, EC 4.2.99.20
   2-succinyl-5-enolpyruvyl-6-hydroxy-3-cyclohexene-1-carboxylate => 2-Succinyl-6-hydroxy-2,4-cyclohexadiene-1-carboxylate + Pyruvate  (cytosol)
   Genes: WP_006656519.1

69. O-succinylbenzoate-CoA synthase, EC 4.2.1.113
   2-Succinyl-6-hydroxy-2,4-cyclohexadiene-1-carboxylate => H2O + O-Succinylbenzoate  (cytosol)

70. O-succinylbenzoate-CoA ligase, EC 6.2.1.26
   ATP + CoA + O-Succinylbenzoate => AMP + Diphosphate + O-Succinylbenzoyl-CoA  (cytosol)
   Genes: WP_006656007.1

71. 1,4-dihydroxy-2-napthoyl-CoA synthase
   H+ + O-Succinylbenzoyl-CoA => 1,4-dihydroxy-2-napthoyl-CoA + H2O  (cytosol)

72. 1,4-dihydroxy-2-napthoyl-CoA thioesterase
   1,4-dihydroxy-2-napthoyl-CoA + H2O => CoA + 1,4-Dihydroxy-2-naphthoate + H+  (cytosol)
   Genes: WP_006655460.1

73. 1-hydroxy-2-methyl-2-(E)-butenyl 4-diphosphate reductase (ipdp), EC 1.17.1.2
   H+ + 1-hydroxy-2-methyl-2-(E)-butenyl 4-diphosphate + NADH => H2O + Isopentenyl diphosphate + NAD+  (cytosol)
   Genes: WP_006655313.1 or WP_006656790.1

74. 3-methyl-2-oxobutanoate hydroxymethyltransferase, EC 2.1.2.11
   3-Methyl-2-oxobutanoate + H2O + 5,10-Methylenetetrahydrofolate => 2-Dehydropantoate + 5,6,7,8-Tetrahydrofolate  (cytosol)
   Genes: WP_006655606.1

75. 2-dehydropantoate 2-reductase, EC 1.1.1.169
   2-Dehydropantoate + H+ + NADPH => NADP+ + (R)-Pantoate  (cytosol)
   Genes: WP_006656576.1

76. NAD diphosphatase, EC 3.6.1.9
   H2O + NAD+ => AMP + 2 H+ + NMN  (cytosol)
   Genes: WP_006655411.1

77. Nicotinamide-nucleotide adenylyltransferase, EC 2.7.7.18
   ATP + H+ + NMN => NAD+ + Diphosphate  (cytosol)
   Genes: WP_006655828.1

78. NAD kinase, EC 2.7.1.23
   ATP + NAD+ => ADP + H+ + NADP+  (cytosol)
   Genes: WP_006655479.1

79. NAD synthase (nh3), EC 6.3.1.5
   ATP + Deamino-NAD+ + Ammonium => AMP + H+ + NAD+ + Diphosphate  (cytosol)
   Genes: WP_006655900.1

80. Coproporphyrinogen oxidase (O2 required), EC 1.3.3.3
   Coproporphyrinogen III + 2 H+ + O2 => 2 CO2 + 2 H2O + Protoporphyrinogen IX  (cytosol)
   Genes: WP_006656723.1 or (WP_006655668.1 and WP_006656542.1)

81. Protoporphyrinogen oxidase (aerobic), EC 1.3.3.4
   1.5 O2 + Protoporphyrinogen IX => 3 H2O + Protoporphyrin  (cytosol)
   Genes: WP_006656262.1 or WP_006656344.1

82. Ferrochelatase, EC 4.99.1.1
   Fe2+ + Protoporphyrin => 2 H+ + Protoheme  (cytosol)
   Genes: WP_006655213.1

83. Glutamate-1-semialdehyde aminotransferase, EC 5.4.3.8
   L-Glutamate 1-semialdehyde <=> 5-Amino-4-oxopentanoate  (cytosol)
   Genes: WP_006655857.1

84. Porphobilinogen synthase, EC 4.2.1.24
   2 5-Amino-4-oxopentanoate => H+ + 2 H2O + Porphobilinogen  (cytosol)
   Genes: WP_006656509.1

85. Hydroxymethylbilane synthase, EC 4.3.1.8
   H2O + 4 Porphobilinogen => Hydroxymethylbilane + 4 Ammonium  (cytosol)
   Genes: WP_006656422.1

86. Uroporphyrinogen-III synthase, EC 4.2.1.75
   Hydroxymethylbilane => H2O + Uroporphyrinogen III  (cytosol)
   Genes: WP_006655717.1

87. Uroporphyrinogen decarboxylase (uroporphyrinogen III), EC 4.1.1.37
   4 H+ + Uroporphyrinogen III => 4 CO2 + Coproporphyrinogen III  (cytosol)
   Genes: WP_006655760.1

88. Glutamyl-tRNA reductase, EC 1.2.1.70
   L-Glutamyl-tRNA(Glu) + H+ + NADPH => L-Glutamate 1-semialdehyde + NADP+ + TRNA (Glu)  (cytosol)
   Genes: WP_006656425.1

89. Glutamyl-tRNA synthetase, EC 6.1.1.24
   ATP + L-Glutamate + TRNA (Glu) => AMP + L-Glutamyl-tRNA(Glu) + Diphosphate  (cytosol)
   Genes: WP_006655989.1 and WP_006656235.1

Genes: WP_006655690.1, WP_006656541.1, WP_006656935.1, WP_006655132.1, WP_006655417.1, WP_006655557.1, WP_006655701.1, WP_006655379.1, WP_006655532.1, WP_006656723.1, WP_006655668.1, WP_006656542.1, WP_006656962.1, WP_006655655.1, WP_006655460.1, WP_006656319.1, WP_006655313.1, WP_006656790.1, WP_006655470.1, WP_006656037.1, WP_006656839.1, WP_006655049.1, WP_006656576.1, WP_006655893.1, WP_006656856.1, WP_006655213.1, WP_081444026.1, WP_006655857.1, WP_006656741.1, WP_006656425.1, WP_006655989.1, WP_006656235.1, WP_006655586.1, WP_006656654.1, WP_006655510.1, WP_006656486.1, WP_006656533.1, WP_006656422.1, WP_006656787.1, WP_006656336.1, WP_006655666.1, WP_006655606.1, WP_006656843.1, WP_006655411.1, WP_006655479.1, WP_006655900.1, WP_006655828.1, WP_006655864.1, WP_006656426.1, WP_006655660.1, WP_006655171.1, WP_006656945.1, WP_006656679.1, WP_006655265.1, WP_006656509.1, WP_006656605.1, WP_006656262.1, WP_006656344.1, WP_006655501.1, WP_006655865.1, WP_006655135.1, WP_006656463.1, WP_006656519.1, WP_006656007.1, WP_006655863.1, WP_006656091.1, WP_006656603.1, WP_006655717.1, WP_006655760.1

Subsystem: Cofactor and Prosthetic Group Biosynthesis